cytokinin biosynthesis in an organism or community that the file does not name
Subsystem of Model Exported from COBRA Toolbox (emilpaulitz/PCM), a genome-scale metabolic model of an organism or community that the file does not name. It holds 6 reactions and 1 gene.

- Adenosine 5-monophosphate + 2 H+, proton + Dimethylallyl_diphosphate → Diphosphate, Pyrophosphate + N6-Prenyladenosine 5'-phosphate in the chloroplast. 2-isopentenyl-diphosphate:AMP delta2-isopentenyltransferase (EC 2.5.1.27), no gene assigned. Rhea 15285, 15286; KEGG R04038; MetaNetX MNXR108610.
- O2, oxygen + H+, proton + [Reduced NADPH---hemoprotein reductase] + N6-Prenyladenosine 5'-phosphate ⇌ H2O, water + [Oxidized NADPH---hemoprotein reductase] + trans-Zeatin riboside monophosphate in the chloroplast. isopentenyladenosine-5'-monophosphate,NADPH---hemoprotein reductase:oxygen oxidoreductase (trans-zeatin-riboside-monophosphate-forming) (EC 1.14.13.-), no gene assigned. KEGG R08055; MetaNetX MNXR111636.
- H2O, water + trans-Zeatin riboside monophosphate ⇌ Orthophosphate + 2 H+, proton + trans-Zeatin riboside in the chloroplast. trans-Zeatin riboside monophosphate dephosphorylation, no gene assigned. KEGG R08070; MetaNetX MNXR139587.
- Adenosine 5-diphosphate + 3 H+, proton + Dimethylallyl_diphosphate → Diphosphate, Pyrophosphate + N6-Prenyladenosine 5'-diphosphate in the chloroplast. dimethylallyl-diphosphate:ADP dimethylallyltransferase (EC 2.5.1.112), encoded by ATBla_1_1G33100. Rhea 36327, 36328; KEGG R08052; MetaNetX MNXR111633.
- Adenosine 5-triphosphate + 4 H+, proton + Dimethylallyl_diphosphate → Diphosphate, Pyrophosphate + N6-Prenyladenosine 5'-triphosphate in the chloroplast. dimethylallyl-diphosphate:ATP dimethylallyltransferase (EC 2.5.1.112), encoded by ATBla_1_1G33100. Rhea 36331, 36332; KEGG R08051; MetaNetX MNXR111632.
- trans-Zeatin riboside [chloroplast] → trans-Zeatin riboside [cytosol]. trans-zeatin riboside transporter, precursor for zeatin/cytokininin production, no gene assigned.